Cell wall biosynthesis in Helicobacter bilis ATCC 43879
Subsystem of AGORA2 Helicobacter bilis ATCC 43879, a genome-scale metabolic model of Helicobacter bilis ATCC 43879, version 2.01. It holds 32 reactions and 17 genes.
Reactions are grouped by the subsystem they have in other AGORA2 strains.

1. glucosamine-1-phosphate N-acetyltransferase (G1PACT), EC 2.3.1.157
   Acetyl-CoA + D-Glucosamine 1-phosphate -> N-Acetyl-D-glucosamine 1-phosphate + CoA + H+  (cytoplasm)
   Genes: 613026.4.382_5_4.peg

2. glutamine synthetase (uaaAgld) (GLNSP1), EC 6.3.1.2
   ATP + Ammonium + Undecaprenyl-diphospho-N-acetylmuramoyl-(N-acetylglucosamine)-L-alanyl-D-glutamyl-L-lysyl-D-alanyl-D-alanine -> ADP + H+ + phosphate + Undecaprenyl-diphospho-N-acetylmuramoyl-(N-acetylglucosamine)-L-alanyl-D-glutaminyl-L-lysyl-D-alanyl-D-alanine  (cytoplasm)
   Genes: 613026.4.peg.2278

3. Hexadecanoyl(palmitoyl)-glycerol-3-phosphate O-acyltransferase (HDG3PACT)
   Glycerol 3-phosphate + fa6coa,Iso-C16:0 CoA Isohexadecanoyl-CoA <-> 1-hexadecanoyl-sn-glycerol 3-phosphate + CoA  (cytoplasm)
   Genes: 613026.4.peg.161 and 613026.4.peg.1899

4. phosphoglucosamine mutase (PGAMT), EC 5.4.2.10
   D-Glucosamine 1-phosphate <-> D-Glucosamine 6-phosphate  (cytoplasm)
   Genes: 613026.4.1669_3.peg or 613026.4.482_3.peg

5. Stearoyl-glycerol-3-phosphate O-acyltransferase (SGAT)
   Glycerol 3-phosphate + Stearoyl-CoA (n-C18:0CoA) -> 1-octadecanoyl-sn-glycerol 3-phosphate + CoA  (cytoplasm)
   Genes: 613026.4.peg.161 and 613026.4.peg.1899

6. Tetradecanoyl-CoA(myristoyl)-glycerol-3-phosphate O-acyltransferase (TDG3PACT)
   Glycerol 3-phosphate + Tetradecanoyl-CoA (n-C14:0CoA) <-> 1-tetradecanoyl-sn-glycerol 3-phosphate + CoA  (cytoplasm)
   Genes: 613026.4.peg.161 and 613026.4.peg.1899

7. DTDP-4-Dehydrorhamnose 3, 5-Epimerase (TDPDRE), EC 5.1.3.13
   dTDP-4-dehydro-6-deoxy-alpha-D-glucose(2-) -> dTDP-4-dehydro-6-deoxy-L-mannose(2-)  (cytoplasm)
   Genes: 613026.4.peg.1723

8. myristoyl-lipoteichoic acid synthesis (n=24), linked, N-acetylglucosamine substituted (TECA5S140), EC 2.7.8.-
   Myristoyllipoteichoic acid (n=24), linked, unsubstituted + 24 UDP-N-acetyl-alpha-D-glucosamine(2-) <-> 24 H+ + Myristoyllipoteichoic acid (n=24), linked, N-acetyl-D-glucosamine + 24 UDP  (cytoplasm)
   Genes: 613026.4.peg.742

9. palmitoyl-lipoteichoic acid synthesis (n=24), linked, N-acetylglucosamine substituted (TECA5S160), EC 2.7.8.-
   Palmitoyllipoteichoic acid (n=24), linked, unsubstituted + 24 UDP-N-acetyl-alpha-D-glucosamine(2-) <-> 24 H+ + Palmitoyllipoteichoic acid (n=24), linked, N-acetyl-D-glucosamine + 24 UDP  (cytoplasm)
   Genes: 613026.4.peg.742

10. stearoyl-lipoteichoic acid synthesis (n=24), linked, N-acetylglucosamine substituted (TECA5S180), EC 2.7.8.-
   Stearoyllipoteichoic acid (n=24), linked, unsubstituted + 24 UDP-N-acetyl-alpha-D-glucosamine(2-) <-> 24 H+ + Stearoyllipoteichoic acid (n=24), linked, N-acetyl-D-glucosamine + 24 UDP  (cytoplasm)
   Genes: 613026.4.peg.742

11. anteisopentadecanoyl-lipoteichoic acid synthesis (n=24), linked, N-acetylglucosamine substituted (TECA5SAI15), EC 2.7.8.-
   Anteisopentadecanoyllipoteichoic acid (n=24), linked, unsubstituted + 24 UDP-N-acetyl-alpha-D-glucosamine(2-) <-> Anteisopentadecanoyllipoteichoic acid (n=24), linked, N-acetyl-D-glucosamine + 24 H+ + 24 UDP  (cytoplasm)
   Genes: 613026.4.peg.742

12. anteisoheptadecanoyl-lipoteichoic acid synthesis (n=24), linked, N-acetylglucosamine substituted (TECA5SAI17), EC 2.7.8.-
   Anteisoheptadecanoyllipoteichoic acid (n=24), linked, unsubstituted + 24 UDP-N-acetyl-alpha-D-glucosamine(2-) <-> Anteisoheptadecanoyllipoteichoic acid (n=24), linked, N-acetyl-D-glucosamine + 24 H+ + 24 UDP  (cytoplasm)
   Genes: 613026.4.peg.742

13. isotetradecanoyl-lipoteichoic acid synthesis (n=24), linked, N-acetylglucosamine substituted (TECA5SI14), EC 2.7.8.-
   Isotetradecanoyllipoteichoic acid (n=24), linked, unsubstituted + 24 UDP-N-acetyl-alpha-D-glucosamine(2-) <-> 24 H+ + Isotetradecanoyllipoteichoic acid (n=24), linked, N-acetyl-D-glucosamine + 24 UDP  (cytoplasm)
   Genes: 613026.4.peg.742

14. isopentadecanoyl-lipoteichoic acid synthesis (n=24), linked, N-acetylglucosamine substituted (TECA5SI15), EC 2.7.8.-
   Isopentadecanoyllipoteichoic acid (n=24), linked, unsubstituted + 24 UDP-N-acetyl-alpha-D-glucosamine(2-) <-> 24 H+ + Isopentadecanoyllipoteichoic acid (n=24), linked, N-acetyl-D-glucosamine + 24 UDP  (cytoplasm)
   Genes: 613026.4.peg.742

15. isohexadecanoyl-lipoteichoic acid synthesis (n=24), linked, N-acetylglucosamine substituted (TECA5SI16), EC 2.7.8.-
   Isohexadecanoyllipoteichoic acid (n=24), linked, unsubstituted + 24 UDP-N-acetyl-alpha-D-glucosamine(2-) <-> 24 H+ + Isohexadecanoyllipoteichoic acid (n=24), linked, N-acetyl-D-glucosamine + 24 UDP  (cytoplasm)
   Genes: 613026.4.peg.742

16. isoheptadecanoyl-lipoteichoic acid synthesis (n=24), linked, N-acetylglucosamine substituted (TECA5SI17), EC 2.7.8.-
   Isoheptadecanoyllipoteichoic acid (n=24), linked, unsubstituted + 24 UDP-N-acetyl-alpha-D-glucosamine(2-) <-> 24 H+ + Isoheptadecanoyllipoteichoic acid (n=24), linked, N-acetyl-D-glucosamine + 24 UDP  (cytoplasm)
   Genes: 613026.4.peg.742

17. UDP-N-acetylenolpyruvoylglucosamine reductase (UAPGR), EC 1.1.1.158
   H+ + NADPH + UDP-N-acetyl-3-O-(1-carboxyvinyl)-D-glucosamine -> NADP+ + UDP-N-acetylmuramate  (cytoplasm)
   Genes: 613026.4.peg.428

18. UDP-N-acetylmuramoyl-L-alanine synthetase (UAMAS), EC 6.3.2.8
   L-alanine + ATP + UDP-N-acetylmuramate -> ADP + H+ + phosphate + UDP-N-acetylmuramoyl-L-alanine  (cytoplasm)
   Genes: 613026.4.peg.1267

19. UDP-N-acetylmuramoyl-L-alanyl-D-glutamate synthetase (UAMAGS), EC 6.3.2.9
   ATP + D-Glutamate + UDP-N-acetylmuramoyl-L-alanine -> ADP + H+ + phosphate + UDP-N-acetylmuramoyl-L-alanyl-D-glutamate  (cytoplasm)
   Genes: 613026.4.peg.1741

20. UDP-N-acetylmuramoyl-L-alanyl-D-glutamyl-meso-2,6-diaminopimelate synthetase (UAAGDS), EC 6.3.2.13
   meso-2,6-Diaminoheptanedioate + ATP + UDP-N-acetylmuramoyl-L-alanyl-D-glutamate -> ADP + H+ + phosphate + UDP-N-acetylmuramoyl-L-alanyl-D-gamma-glutamyl-meso-2,6-diaminopimelate  (cytoplasm)
   Genes: 613026.4.peg.863

21. UDP-N-acetylmuramoyl-L-alanyl-D-glutamyl-meso-2,6-diaminopimeloyl-D-alanyl-D-alanine synthetase (UGMDDS), EC 6.3.2.15
   D-Alanyl-D-alanine + ATP + UDP-N-acetylmuramoyl-L-alanyl-D-gamma-glutamyl-meso-2,6-diaminopimelate -> ADP + H+ + phosphate + UDP-N-acetylmuramoyl-L-alanyl-D-glutamyl-meso-2,6-diaminopimeloyl-D-alanyl-D-alanine  (cytoplasm)
   Genes: 613026.4.peg.336

22. phospho-N-acetylmuramoyl-pentapeptide-transferase (meso-2,6-diaminopimelate) (PAPPT3), EC 2.7.8.13
   Undecaprenyl phosphate + UDP-N-acetylmuramoyl-L-alanyl-D-glutamyl-meso-2,6-diaminopimeloyl-D-alanyl-D-alanine -> Undecaprenyl-diphospho-N-acetylmuramoyl-L-alanyl-D-glutamyl-meso-2,6-diaminopimeloyl-D-alanyl-D-alanine + UMP  (cytoplasm)
   Genes: 613026.4.peg.1594

23. UDP-N-acetylglucosamine-N-acetylmuramyl-(pentapeptide)pyrophosphoryl-undecaprenol N-acetylglucosamine transferase (UAGPT3), EC 2.4.1.227
   UDP-N-acetyl-alpha-D-glucosamine(2-) + Undecaprenyl-diphospho-N-acetylmuramoyl-L-alanyl-D-glutamyl-meso-2,6-diaminopimeloyl-D-alanyl-D-alanine -> H+ + Undecaprenyl-diphospho-N-acetylmuramoyl-(N-acetylglucosamine)-L-ala-D-glu-meso-2,6-diaminopimeloyl-D-ala-D-ala + UDP  (cytoplasm)
   Genes: 613026.4.peg.1071

24. glutamine synthetase (uaagmda) (GLNSP3), EC 6.3.1.2
   ATP + Ammonium + Undecaprenyl-diphospho-N-acetylmuramoyl-(N-acetylglucosamine)-L-ala-D-glu-meso-2,6-diaminopimeloyl-D-ala-D-ala -> ADP + H+ + phosphate + Undecaprenyl-diphospho-N-acetylmuramoyl-(N-acetylglucosamine)-L-alanyl-D-glutaminyl-meso-2,6-diaminopimeloyl-D-alanyl-D-alanine  (cytoplasm)
   Genes: 613026.4.peg.2278

25. Peptidoglycan subunit synthesis (PEPGLY)
   Peptidoglycan polymer (n-1 subunits) + H+ + Undecaprenyl-diphospho-N-acetylmuramoyl-(N-acetylglucosamine)-L-ala-D-glu-meso-2,6-diaminopimeloyl-D-ala-D-ala -> Peptidoglycan polymer (n subunits) + CO2 + Undecaprenyl diphosphate  (cytoplasm)
   Genes: 613026.4.peg.1218

26. undecaprenyl-diphosphatase (UDCPDP), EC 3.6.1.27
   H2O + Undecaprenyl diphosphate -> H+ + phosphate + Undecaprenyl phosphate  (cytoplasm)

27. UDP-N-acetylglucosamine:undecaprenylphosphate N-acetylglucosamine -1-phosphate transferase (ACGAMT), EC 2.7.8.33
   UDP-N-acetyl-alpha-D-glucosamine(2-) + Undecaprenyl phosphate -> UMP + Undecaprenyl diphospho N-acetyl-glucosamine  (cytoplasm)
   Genes: 613026.4.peg.742

28. phospho-N-acetylmuramoyl-pentapeptide-transferase (gamma-glutamate) (PAPPT2), EC 2.7.8.13
   UDP-N-acetylmuramoyl-L-alanyl-gamma-D-glutamyl-L-lysyl-D-alanyl-D-alanine + Undecaprenyl phosphate -> Undecaprenyl-diphospho-N-acetylmuramoyl-L-alanyl-gamma-D-glutamyl-L-lysyl-D-alanyl-D-alanine + UMP  (cytoplasm)
   Genes: 613026.4.peg.1594

29. UDP-N-acetylglucosamine-N-acetylmuramyl-(pentapeptide)pyrophosphoryl-undecaprenol N-acetylglucosamine transferase (UAGPT2), EC 2.4.1.227
   Undecaprenyl-diphospho-N-acetylmuramoyl-L-alanyl-gamma-D-glutamyl-L-lysyl-D-alanyl-D-alanine + UDP-N-acetyl-alpha-D-glucosamine(2-) -> H+ + Undecaprenyl-diphospho-N-acetylmuramoyl-(N-acetylglucosamine)-L-alanyl-gamma-D-glutamyl-L-lysyl-D-alanyl-D-alanine + UDP  (cytoplasm)
   Genes: 613026.4.peg.1071

30. glutamine synthetase (uaaGgla) (GLNSP2), EC 6.3.1.2
   ATP + Ammonium + Undecaprenyl-diphospho-N-acetylmuramoyl-(N-acetylglucosamine)-L-alanyl-gamma-D-glutamyl-L-lysyl-D-alanyl-D-alanine -> ADP + H+ + phosphate + Undecaprenyl-diphospho-N-acetylmuramoyl-(N-acetylglucosamine)-L-alanyl-D-isoglutaminyl-L-lysyl-D-alanyl-D-alanine  (cytoplasm)
   Genes: 613026.4.peg.2278

31. Undecaprenyl diphosphate synthase (UDCPDPS), EC 2.5.1.31
   Farnesyl diphosphate + 8 Isopentenyl diphosphate -> 8 Diphosphate + Undecaprenyl diphosphate  (cytoplasm)

32. URFGTT, EC 2.1.1.-
   2-Octaprenyl-6-methoxy-1,4-benzoquinone + S-Adenosyl-L-methionine -> 2-Octaprenyl-3-methyl-6-methoxy-1,4-benzoquinone + S-Adenosyl-L-homocysteine + H+  (cytoplasm)
   Genes: 613026.4.1206_13.peg

Genes: 613026.4.peg.742, 613026.4.382_5_4.peg, 613026.4.peg.2278, 613026.4.peg.161, 613026.4.peg.1899, 613026.4.peg.1594, 613026.4.peg.1218, 613026.4.1669_3.peg, 613026.4.482_3.peg, 613026.4.peg.1723, 613026.4.peg.863, 613026.4.peg.1071, 613026.4.peg.1741, 613026.4.peg.1267, 613026.4.peg.428, 613026.4.peg.336, 613026.4.1206_13.peg